Porphyrin and chlorophyll metabolism in Veillonella parvula
Subsystem of 29466.0 (lanl/friendlyNets), a genome-scale metabolic model of Veillonella parvula. It holds 42 reactions and 35 genes.
The model file names no subsystems; reactions are grouped by the subsystem or pathway that their identifiers have in BiGG, VMH, KEGG or MetaCyc, so a group may be only a fragment of its pathway.

- UroporphyrinogenI + 4 H+ => CoproporphyrinogenI + 4 CO2 in the cytosol. Uroporphyrinogen I carboxy-lyase (EC 4.1.1.37), encoded by WP_077708016.1.
- Cob(I)yrinate diamide + ATP + H+ => Triphosphate + Adenosyl cobyrinate diamide in the cytosol. ATP:cob(I)yrinic acid-a,c-diamide Cobeta-adenosyltransferase (EC 2.5.1.17), encoded by CKV63_RS09460 or WP_077708516.1 or CKV63_RS04610.
- 4 H2O + 4 ATP + 4 L-Glutamine + Adenosyl cobyrinate diamide => 4 ADP + 4 Phosphate + 4 L-Glutamate + 4 H+ + Adenosylcobyric acid in the cytosol. adenosylcobyric acid synthase (glutamine-hydrolysing) (EC 6.3.5.10), encoded by WP_077708402.1.
- tRNA-Glu + ATP + L-Glutamate => L-Glutamyl-tRNA-Glu + PPi + AMP + H+ in the cytosol. L-Glutamate:tRNA(Glu) ligase (AMP-forming) (EC 6.1.1.17, 6.1.1.24), encoded by WP_008714033.1 or WP_008714033.1.
- NADPH + H+ + L-Glutamyl-tRNA-Glu <=> NADP + L-Glutamate1-semialdehyde + tRNA-Glu in the cytosol. L-glutamate-semialdehyde: NADP+ oxidoreductase(L-glutamyl-tRNA(Glu)-forming) (EC 1.2.1.70), encoded by WP_077707612.1.
- 5-Aminolevulinate <=> L-Glutamate1-semialdehyde in the cytosol. (S)-4-Amino-5-oxopentanoate 4,5-aminomutase (EC 5.4.3.8), encoded by WP_077707609.1.
- (R)-1-Aminopropan-2-yl phosphate + Adenosylcobyric acid + ATP => Adenosyl cobinamide phosphate + ADP + Phosphate + H+ in the cytosol. adenosylcobyric acid:(R)-1-aminopropan-2-yl phosphate ligase (EC 6.3.1.10), encoded by WP_004695785.1.
- GTP + Adenosyl cobinamide phosphate => Adenosylcobinamide-GDP + PPi + H+ in the cytosol. Adenosyl cobinamide phosphate guanyltransferase (EC 2.7.7.62), encoded by WP_004695782.1.
- alpha-Ribazole + Adenosylcobinamide-GDP <=> Calomide + H+ + GMP in the cytosol. Adenosylcobalamin 5'-phosphate synthase (EC 2.7.8.26), encoded by WP_077708403.1.
- 1-Aminopropan-2-ol + ATP + Adenosylcobyric acid => ADP + Phosphate + H+ + Adenosyl cobinamide in the cytosol. adenosylcobyric acid:(R)-1-aminopropan-2-ol ligase (ADP-forming) (EC 6.3.1.10), encoded by WP_004695785.1.
- Adenosyl cobinamide + ATP => ADP + H+ + Adenosyl cobinamide phosphate in the cytosol. Adenosyl cobinamide kinase (EC 2.7.1.156), encoded by WP_004695782.1.
- GTP + Adenosyl cobinamide => GDP + H+ + Adenosyl cobinamide phosphate in the cytosol. rxn04413 (EC 2.7.1.156), encoded by WP_004695782.1.
- 2 5-Aminolevulinate => 2 H2O + H+ + Porphobilinogen in the cytosol. 5-aminolevulinate hydro-lyase (adding 5-aminolevulinate and cyclizing; porphobilinogen-forming) (EC 4.2.1.24), encoded by WP_077707610.1.
- 4 Porphobilinogen + H2O => Hydroxymethylbilane + 4 NH3 in the cytosol. porphobilinogen:(4-[2-carboxyethyl]-3-[carboxymethyl]pyrrol-2-yl)methyltransferase (hydrolysing) (EC 2.5.1.61, 4.3.1.8), encoded by hemC.
- Hydroxymethylbilane <=> UroporphyrinogenIII + H2O in the cytosol. Hydroxymethylbilane hydro-lyase(cyclizing) (EC 4.2.1.75), encoded by WP_077707611.1.
- 4 H+ + UroporphyrinogenIII => CoproporphyrinogenIII + 4 CO2 in the cytosol. Uroporphyrinogen-III carboxy-lyase (EC 4.1.1.37), encoded by WP_077708016.1.
- 2 S-Adenosyl-L-methionine + CoproporphyrinogenIII => 2 CO2 + 2 L-Methionine + ProtoporphyrinogenIX + 2 5'-Deoxyadenosine in the cytosol. coproporphyrinogen-III:S-adenosyl-L-methionine oxidoreductase(decarboxylating) (EC 1.3.98.3, 1.3.99.22), no gene assigned.
- 2 ProtoporphyrinogenIX + 3 O2 => 2 Protoporphyrin + 6 H2O in the cytosol. Protoporphyrinogen-IX:oxygen oxidoreductase (EC 1.3.3.4), encoded by WP_077708018.1.
- 3 O2 + ProtoporphyrinogenIX <=> 3 H2O2 + Protoporphyrin in the cytosol. protoporphyrinogen oxidase (EC 1.3.3.4), encoded by WP_077708018.1.
- Protoporphyrin + Fe2+ => Heme + 2 H+ in the cytosol. protoheme ferro-lyase (protoporphyrin-forming) (EC 4.99.1.1), no gene assigned.
- Precorrin 2 + NAD <=> Sirohydrochlorin + NADH + 2 H+ in the cytosol. S-Adenosyl-L-methionine:uroporphyrin-III C-methyltransferase (EC 1.3.1.76), encoded by WP_077707613.1.
- Co2+ + Sirohydrochlorin <=> Cobalt-precorrin 2 + 2 H+ in the cytosol. sirohydrochlorin cobalt-lyase (EC 4.99.1.3), encoded by WP_004696254.1 or WP_008714159.1 or WP_077708519.1.
- S-Adenosyl-L-methionine + Cobalt-precorrin 2 <=> Cobalt-factor III + S-Adenosyl-homocysteine + H+ in the cytosol. S-adenosyl-L-methionine:cobalt-factor-II C20-methyltransferase (EC 2.1.1.151), encoded by WP_077708518.1.
- S-Adenosyl-L-methionine + Cobalt-precorrin 4 <=> S-Adenosyl-homocysteine + Cobalt-precorrin 5 + H+ in the cytosol. cobalt-precorrin-4 methyltransferase (EC 2.1.1.133), encoded by WP_004696269.1.
- S-Adenosyl-L-methionine + Cobalt-precorrin 5B <=> Cobalt-precorrin 6 + S-Adenosyl-homocysteine + H+ in the cytosol. S-adenosyl-L-methionine:cobalt-precorrin-5B (C1)-methyltransferase (EC 2.1.1.195), encoded by WP_077708523.1.
- Cobalt-precorrin 3 + S-Adenosyl-L-methionine <=> S-Adenosyl-homocysteine + Cobalt-precorrin 4 in the cytosol. precorrin-3B C17-methyltransferase (EC 2.1.1.131), encoded by WP_071587115.1.
- Cobalt-precorrin 6B + S-Adenosyl-L-methionine <=> S-Adenosyl-homocysteine + H+ + Cobalt-precorrin 7 in the cytosol. rxn07588 (EC 2.1.1.-, 2.1.1.132), encoded by WP_004697307.1.
- S-Adenosyl-L-methionine + Cobalt-precorrin 7 <=> S-Adenosyl-homocysteine + H+ + Cobalt-precorrin 8 in the cytosol. S-adenosyl-L-methionine:cobalt-precorrin-7 C5-methyltransferase (EC 2.1.1.289), encoded by cbiE.
- Cobalt-precorrin 8 + 2 H+ <=> Cobyrinate in the cytosol. precorrin-8X methylmutase (EC 5.4.1.2, 5.4.99.60), encoded by CKV63_RS05800.
- 2 H2O + 2 ATP + 2 L-Glutamine + Cobyrinate => 2 ADP + 2 Phosphate + 2 L-Glutamate + 2 H+ + Cob(II)yrinate diamide in the cytosol. cobyrinate:L-glutamine amido-ligase (ADP-forming) (EC 6.3.5.11), encoded by WP_077708517.1.
- Cobalt-precorrin 7 + S-Adenosyl-L-methionine => CO2 + S-Adenosyl-homocysteine + Cobalt-precorrin 8 in the cytosol. S-adenosyl-L-methionine:precorrin-7 C15-methyltransferase (C-12-decarboxylating) (EC 2.1.1.196), encoded by cbiE.
- NADPH + H+ + Cobalt-precorrin 6 <=> NADP + Cobalt-precorrin 6B in the cytosol. precorrin-6A reductase (EC 1.3.1.54), encoded by WP_004696263.1.
- H2O + Cobalt-precorrin 5 <=> Cobalt-precorrin 5B + Acetaldehyde in the cytosol. cobalt-precorrin 5A acylhydrolase (EC 3.7.1.12), encoded by WP_004696267.1.
- Siroheme + 2 H+ <=> Sirohydrochlorin + Fe2+ in the cytosol. S-Adenosyl-L-methionine:uroporphyrin-III C-methyltransferase (EC 4.99.1.4), encoded by WP_077707613.1.
- Hydrogenobyrinate diamide + H2O + ATP + Co2+ => Cob(II)yrinate diamide + ADP + Phosphate + 2 H+ in the cytosol. hydrogenobyrinic-acid-a,c-diamide:cobalt cobalt-ligase (ADP-forming) (EC 6.6.1.2), encoded by WP_077707901.1.
- Cobinamide + ATP + H+ => Triphosphate + Adenosyl cobinamide in the cytosol. ATP:cobinamide Cobeta-adenosyltransferase (EC 2.5.1.17), encoded by WP_077708516.1 or CKV63_RS04610 or CKV63_RS09460 or WP_077708516.1.
- ATP + Cbl => Calomide + Triphosphate in the cytosol. ATP:cob(I)alamin Co-beta-adenosyltransferase (EC 2.5.1.17), encoded by CKV63_RS09460 or WP_077708516.1 or CKV63_RS04610.
- ATP + L-Threonine => ADP + H+ + L-Threonine phosphate in the cytosol. ATP:L-threonine O-phosphotransferase (EC 2.7.1.-, 2.7.1.177), encoded by CKV63_RS04640.
- L-Threonine phosphate + H+ => CO2 + (R)-1-Aminopropan-2-yl phosphate in the cytosol. L-threonine-O-3-phosphate carboxy-lyase (EC 4.1.1.81), encoded by WP_077708404.1.
- Dimethylbenzimidazole + Nicotinate ribonucleotide <=> alpha-Ribazole 5'-phosphate + H+ + Niacin in the cytosol. Nicotinate-nucleotide:dimethylbenzimidazole phospho-D-ribosyltransferase (EC 2.4.2.21), encoded by WP_008602535.1 or WP_008602537.1 or WP_077707660.1.
- H2O + alpha-Ribazole 5'-phosphate => Phosphate + alpha-Ribazole in the cytosol. alpha-ribazole 5-phosphate phosphatase (EC 3.1.3.73), no gene assigned.
- 7(1)-Hydroxychlorophyll a + NADP => Chlorophyll b + NADPH + H+ in the cytosol. 7(1)-hydroxychlorophyll-a:NADP+ oxidoreductase (EC 1.1.1.294), no gene assigned.

Genes: WP_077708016.1, WP_004696269.1, WP_004695785.1, hemC, WP_077707611.1, CKV63_RS09460, WP_077708516.1, CKV63_RS04610, WP_008714033.1, WP_077707610.1, WP_077707613.1, WP_077708404.1, WP_004695782.1, WP_077707609.1, WP_077708402.1, CKV63_RS05800, WP_004696267.1, WP_004696254.1, WP_008714159.1, WP_077708519.1, WP_077707901.1, WP_077708523.1, WP_077708403.1, WP_077708018.1, WP_077708517.1, CKV63_RS04640, WP_008602535.1, WP_008602537.1, WP_077707660.1, WP_071587115.1, cbiE, WP_077707612.1, WP_004697307.1, WP_004696263.1, WP_077708518.1